# Sulfur relay system - Helicobacter pylori B38
KEGG pathway hpb04122
Organism: Helicobacter pylori B38 (Prokaryotes > Bacteria > Campylobacterota > Helicobacter)
Projected from a reference pathway through KEGG orthologs, so not all of it need apply to this organism.
Only part of this genome's gene assignments is listed here.
Class: Genetic Information Processing > Folding, sorting and degradation

Interactions and regulation (reference wiring, genes placed by orthology):
  moaD activates moaE.

Genes:
  moaE (HELPY_0560): molybdopterin synthase catalytic subunit [K03635; EC 2.8.1.12]
  moaD (HELPY_0559): sulfur-carrier protein [K03636]
  moaC (HELPY_0562): cyclic pyranopterin monophosphate synthase [K03637; EC 4.6.1.17]
  moaA (HELPY_0596): GTP 3',8-cyclase [K03639; EC 4.1.99.22]
  mog (HELPY_0561): molybdopterin adenylyltransferase [K03831; EC 2.7.7.75]
  nifS (HELPY_0224): cysteine desulfurase [K04487; EC 2.8.1.7]
